One subsystem of AGORA2 Acinetobacter guillouiae CIP 63 46, a genome-scale metabolic model of Acinetobacter guillouiae CIP 63 46, version 2.01: 181 reactions and 37 genes (part 1 of 2).

1. 14-methyl-hexa-decanoyl-ACP[acyl-carrier-protein] transferase, EC 2.3.1.180
   14-methyl-hexa-decanoyl-ACP + CoA ⇌ acyl carrier protein + fa12coa,Anteiso-C17:0 CoA Anteisoheptadecanoyl-CoA  (cytosol)
   Genes: F981_RS18025

2. 2-methylbutanoyl-CoA[acyl-carrier-protein] transferase, EC 2.3.1.180
   2-methylbutanoyl-CoA(4-) + acyl carrier protein ⇌ 2-methylbutanoyl-ACP,2-methylbutyryl-ACP + CoA  (cytosol)
   Genes: F981_RS18025

3. 12-methyl-tetra-decanoyl-ACP[acyl-carrier-protein] transferase, EC 2.3.1.180
   12-methyl-tetra-decanoyl-ACP + CoA ⇌ acyl carrier protein + fa4coa,Anteiso-C15:0 CoA Anteisopentadecanoyl-CoA  (cytosol)
   Genes: F981_RS18025

4. 2-methylpropionyl-CoA[acyl-carrier-protein] transferase, EC 2.3.1.180
   acyl carrier protein + isobutyryl-CoA(4-) ⇌ 2-methylpropionyl-ACP,isobutyryl-ACP + CoA  (cytosol)
   Genes: F981_RS18025

5. 14-methyl-pentadecanoyl-ACP[acyl-carrier-protein] transferase, EC 2.3.1.180
   14-methyl-pentadecanoyl-ACP + CoA ⇌ acyl carrier protein + fa6coa,Iso-C16:0 CoA Isohexadecanoyl-CoA  (cytosol)
   Genes: F981_RS18025

6. 15-methyl-hexa-decanoyl-ACP[acyl-carrier-protein] transferase, EC 2.3.1.180
   15-methyl-hexa-decanoyl-ACP + CoA ⇌ acyl carrier protein + fa11coa, Iso-C17:0 CoA Isoheptadecanoyl-CoA  (cytosol)
   Genes: F981_RS18025

7. 13-methyl-tetra-decanoyl-ACP[acyl-carrier-protein] transferase, EC 2.3.1.180
   13-methyl-tetra-decanoyl-ACP + CoA ⇌ acyl carrier protein + fa3coa,Iso-C15:0 CoA Isopentadecanoyl-CoA  (cytosol)
   Genes: F981_RS18025

8. 12-methyl-tridecanoyl-ACP[acyl-carrier-protein] transferase, EC 2.3.1.180
   12-methyl-tridecanoyl-ACP + CoA ⇌ acyl carrier protein + fa1coa,Iso-C14:0 CoA Isotetradecanoyl-CoA  (cytosol)
   Genes: F981_RS18025

9. 3-methylbutanoyl-CoA[acyl-carrier-protein] transferase, EC 2.3.1.180
   acyl carrier protein + Isovaleryl-CoA ⇌ 3-methylbutanoyl-ACP,isovaleryl-ACP + CoA  (cytosol)
   Genes: F981_RS18025

10. hexadecanoyl-ACP[acyl-carrier-protein] transferase, EC 2.3.1.180
   CoA + Palmitoyl-ACP (n-C16:0ACP) ⇌ acyl carrier protein + Palmitoyl-CoA (n-C16:0CoA)  (cytosol)
   Genes: F981_RS18025

11. stearyl-ACP[acyl-carrier-protein] transferase, EC 2.3.1.180
   CoA + Octadecanoyl-ACP (n-C18:0ACP) ⇌ acyl carrier protein + Stearoyl-CoA (n-C18:0CoA)  (cytosol)
   Genes: F981_RS18025

12. tetradecanoyl-ACP[acyl-carrier-protein] transferase, EC 2.3.1.180
   CoA + Myristoyl-ACP (n-C14:0ACP) ⇌ acyl carrier protein + Tetradecanoyl-CoA (n-C14:0CoA)  (cytosol)
   Genes: F981_RS18025

13. myristoyl-1-acylglycerol-3-phosphate O-acyltransferase, EC 2.3.1.51
   1-tetradecanoyl-sn-glycerol 3-phosphate + Tetradecanoyl-CoA (n-C14:0CoA) → CoA + 1,2-ditetradecanoyl-sn-glycerol 3-phosphate  (cytosol)
   Genes: F981_RS14915 or F981_RS14100 or F981_RS07055

14. CDP-diacylglycerol synthetase (n-C14:0), EC 2.7.7.41
   CTP + H+ + 1,2-ditetradecanoyl-sn-glycerol 3-phosphate → CDP-1,2-ditetradecanoylglycerol + Diphosphate  (cytosol)
   Genes: F981_RS06450 or F981_RS07050

15. Phosphatidylglycerol synthase (n-C14:0), EC 2.7.8.5
   CDP-1,2-ditetradecanoylglycerol + Glycerol 3-phosphate → CMP + H+ + Phosphatidylglycerophosphate (ditetradecanoyl, n-C14:0)  (cytosol)
   Genes: F981_RS03360 or F981_RS07075

16. phosphatidylglycerol phosphate phosphatase (n-C14:0), EC 3.1.3.27
   H2O + Phosphatidylglycerophosphate (ditetradecanoyl, n-C14:0) → Phosphatidylglycerol (ditetradecanoyl, n-C14:0) + phosphate  (cytosol)
   Genes: F981_RS04295

17. myristoyl-cardiolipin synthase, EC 2.7.8.-
   2 Phosphatidylglycerol (ditetradecanoyl, n-C14:0) ⇌ cardiolipin (tetratetradecanoyl, n-C14:0) + Glycerol  (cytosol)
   Genes: F981_RS08510 or F981_RS14910

18. palmitoyl-cardiolipin synthase, EC 2.7.8.-
   2 Phosphatidylglycerol (dihexadecanoyl, n-C16:0) ⇌ cardiolipin (tetrahexadecanoyl, n-C16:0) + Glycerol  (cytosol)
   Genes: F981_RS14910 or F981_RS08510

19. stearoyl-cardiolipin synthase, EC 2.7.8.-
   2 Phosphatidylglycerol (dioctadecanoyl, n-C18:0) ⇌ cardiolipin (tetraoctadecanoyl, n-C18:0) + Glycerol  (cytosol)
   Genes: F981_RS14910 or F981_RS08510

20. anteisopentadecanoyl-cardiolipin synthase, EC 2.7.8.-
   2 Phosphatidylglycerol (12-methyl-tetradecanoyl, anteiso-C15) ⇌ cardiolipin (12-methyl-tetradecanoyl, anteiso-C15) + Glycerol  (cytosol)
   Genes: F981_RS08510 or F981_RS14910

21. anteisoheptadecanoyl-cardiolipin synthase, EC 2.7.8.-
   2 Phosphatidylglycerol (14-methyl-hexadecanoyl, anteiso-C17) ⇌ cardiolipin (14-methyl-hexadecanoyl, anteiso-C17) + Glycerol  (cytosol)
   Genes: F981_RS08510 or F981_RS14910

22. isotetradecanoyl-cardiolipin synthase, EC 2.7.8.-
   2 Phosphatidylglycerol (12-methyltridecanoyl, iso-C14) ⇌ cardiolipin (12-methyl-tridecanoyl, iso-C14) + Glycerol  (cytosol)
   Genes: F981_RS08510 or F981_RS14910

23. isopentadecanoyl-cardiolipin synthase, EC 2.7.8.-
   2 Phosphatidylglycerol (13-methyltetradecanoyl, iso-C15) ⇌ cardiolipin (13-methyl-tetradecanoyl, iso-C15) + Glycerol  (cytosol)
   Genes: F981_RS08510 or F981_RS14910

24. isohexadecanoyl-cardiolipin synthase, EC 2.7.8.-
   2 Phosphatidylglycerol (14-methylpentadecanoyl, iso-C16) ⇌ cardiolipin (14-methyl-pentadecanoyl, iso-C16) + Glycerol  (cytosol)
   Genes: F981_RS14910 or F981_RS08510

25. isoheptadecanoyl-cardiolipin synthase, EC 2.7.8.-
   2 Phosphatidylglycerol (15-methyl-hexadecanoyl, iso-C17) ⇌ cardiolipin (15-methyl-hexadecanoyl, iso-C17) + Glycerol  (cytosol)
   Genes: F981_RS14910 or F981_RS08510

26. Glycerol Kinase, EC 2.7.1.30
   ATP + Glycerol → ADP + Glycerol 3-phosphate + H+  (cytosol)
   Genes: F981_RS16920

27. glycerol-3-phosphate acyltransferase (C12:0), EC 2.3.1.15
   Dodecanoyl-ACP (n-C12:0ACP) + Glycerol 3-phosphate → 1-acyl-sn-glycerol 3-phosphate(2-) + acyl carrier protein  (cytosol)
   Genes: F981_RS07030 or F981_RS21350

28. 1-tetradecanoyl-sn-glycerol 3-phosphate O-acyltransferase (n-C12:0), EC 2.3.1.51
   1-acyl-sn-glycerol 3-phosphate(2-) + Dodecanoyl-ACP (n-C12:0ACP) → acyl carrier protein + 1,2-didodecanoyl-sn-glycerol 3-phosphate  (cytosol)
   Genes: F981_RS14915 or F981_RS07055 or F981_RS14100

29. CDP-diacylglycerol synthetase (n-C12:0), EC 2.7.7.41
   CTP + H+ + 1,2-didodecanoyl-sn-glycerol 3-phosphate → CDP-1,2-didodecanoylglycerol + Diphosphate  (cytosol)
   Genes: F981_RS07050 or F981_RS06450

30. Phosphatidylglycerol synthase (n-C12:0), EC 2.7.8.5
   CDP-1,2-didodecanoylglycerol + Glycerol 3-phosphate → CMP + H+ + Phosphatidylglycerophosphate (didodecanoyl, n-C12:0)  (cytosol)
   Genes: F981_RS07075 or F981_RS03360

31. phosphatidylglycerol phosphate phosphatase (n-C14:0), EC 3.1.3.27
   H2O + Phosphatidylglycerophosphate (didodecanoyl, n-C12:0) → Phosphatidylglycerol (didodecanoyl, n-C12:0) + phosphate  (cytosol)
   Genes: F981_RS04295

32. Phosphatidylserine syntase (n-C12:0), EC 2.7.8.8
   CDP-1,2-didodecanoylglycerol + L-serine → CMP + H+ + phosphatidylserine (didodecanoyl, n-C12:0)  (cytosol)
   Genes: F981_RS02170

33. Phosphatidylserine decarboxylase (n-C12:0), EC 4.1.1.65
   H+ + phosphatidylserine (didodecanoyl, n-C12:0) → CO2 + phosphatidylethanolamine (didodecanoyl, n-C12:0)  (cytosol)
   Genes: F981_RS04235

34. Lysophospholipase L1 (2-acylglycerophosphotidate, n-C12:0), EC 3.1.1.5
   1-acyl-sn-glycerol 3-phosphate(2-) + H2O → laurate + Glycerol 3-phosphate + H+  (cytosol)
   Genes: F981_RS05990 or F981_RS12140 or F981_RS12200 or F981_RS12145 or F981_RS12195 or F981_RS05890 or F981_RS12180 or F981_RS12175 or F981_RS12185

35. glycerol-3-phosphate acyltransferase (C14:0), EC 2.3.1.15
   Glycerol 3-phosphate + Myristoyl-ACP (n-C14:0ACP) → 1-tetradecanoyl-sn-glycerol 3-phosphate + acyl carrier protein  (cytosol)
   Genes: F981_RS21350 or F981_RS07030

36. 1-tetradecanoyl-sn-glycerol 3-phosphate O-acyltransferase (n-C14:0), EC 2.3.1.51
   1-tetradecanoyl-sn-glycerol 3-phosphate + Myristoyl-ACP (n-C14:0ACP) → acyl carrier protein + 1,2-ditetradecanoyl-sn-glycerol 3-phosphate  (cytosol)
   Genes: F981_RS07055 or F981_RS14100 or F981_RS14915

37. Lysophospholipase L1 (2-acylglycerophosphotidate, n-C14:0), EC 3.1.1.5
   1-tetradecanoyl-sn-glycerol 3-phosphate + H2O → Glycerol 3-phosphate + H+ + tetradecanoate (n-C14:0)  (cytosol)
   Genes: F981_RS12200 or F981_RS12140 or F981_RS05990 or F981_RS12180 or F981_RS12175 or F981_RS12185 or F981_RS05890 or F981_RS12145 or F981_RS12195

38. glycerol-3-phosphate acyltransferase (C14:1), EC 2.3.1.15
   Glycerol 3-phosphate + cis-tetradec-7-enoyl-[acyl-carrier protein] (n-C14:1) → 1-tetradec-7-enoyl-sn-glycerol 3-phosphate + acyl carrier protein  (cytosol)
   Genes: F981_RS07030 or F981_RS21350

39. 1-tetradec-7-enoyl-sn-glycerol 3-phosphate O-acyltransferase (n-C14:1), EC 2.3.1.51
   1-tetradec-7-enoyl-sn-glycerol 3-phosphate + cis-tetradec-7-enoyl-[acyl-carrier protein] (n-C14:1) → acyl carrier protein + 1,2-ditetradec-7-enoyl-sn-glycerol 3-phosphate  (cytosol)
   Genes: F981_RS14915 or F981_RS07055 or F981_RS14100

40. CDP-diacylglycerol synthetase (n-C14:1), EC 2.7.7.41
   CTP + H+ + 1,2-ditetradec-7-enoyl-sn-glycerol 3-phosphate → CDP-1,2-ditetradec-7-enoylglycerol + Diphosphate  (cytosol)
   Genes: F981_RS07050 or F981_RS06450

41. Phosphatidylglycerol synthase (n-C14:1), EC 2.7.8.5
   CDP-1,2-ditetradec-7-enoylglycerol + Glycerol 3-phosphate → CMP + H+ + Phosphatidylglycerophosphate (ditetradec-7-enoyl, n-C14:1)  (cytosol)
   Genes: F981_RS03360 or F981_RS07075

42. phosphatidylglycerol phosphate phosphatase (n-C14:1), EC 3.1.3.27
   H2O + Phosphatidylglycerophosphate (ditetradec-7-enoyl, n-C14:1) → Phosphatidylglycerol (ditetradec-7-enoyl, n-C14:1) + phosphate  (cytosol)
   Genes: F981_RS04295

43. Phosphatidylserine syntase (n-C14:1), EC 2.7.8.8
   CDP-1,2-ditetradec-7-enoylglycerol + L-serine → CMP + H+ + phosphatidylserine (ditetradec-7-enoyl, n-C14:1)  (cytosol)
   Genes: F981_RS02170

44. Phosphatidylserine decarboxylase (n-C14:1), EC 4.1.1.65
   H+ + phosphatidylserine (ditetradec-7-enoyl, n-C14:1) → CO2 + phosphatidylethanolamine (ditetradec-7-enoyl, n-C14:1)  (cytosol)
   Genes: F981_RS04235

45. Lysophospholipase L1 (2-acylglycerophosphotidate, n-C14:1), EC 3.1.1.5
   1-tetradec-7-enoyl-sn-glycerol 3-phosphate + H2O → Glycerol 3-phosphate + H+ + tetradecenoate (n-C14:1)  (cytosol)
   Genes: F981_RS05990 or F981_RS12140 or F981_RS12200 or F981_RS12145 or F981_RS12195 or F981_RS05890 or F981_RS12180 or F981_RS12175 or F981_RS12185

46. glycerol-3-phosphate acyltransferase (C16:0), EC 2.3.1.15
   Glycerol 3-phosphate + Palmitoyl-ACP (n-C16:0ACP) → 1-hexadecanoyl-sn-glycerol 3-phosphate + acyl carrier protein  (cytosol)
   Genes: F981_RS07030 or F981_RS21350

47. palmitoyl-1-acylglycerol-3-phosphate O-acyltransferase, EC 2.3.1.51
   1-hexadecanoyl-sn-glycerol 3-phosphate + Palmitoyl-CoA (n-C16:0CoA) → CoA + 1,2-dihexadecanoyl-sn-glycerol 3-phosphate  (cytosol)
   Genes: F981_RS14915 or F981_RS07055 or F981_RS14100

48. CDP-diacylglycerol synthetase (n-C16:0), EC 2.7.7.41
   CTP + H+ + 1,2-dihexadecanoyl-sn-glycerol 3-phosphate → CDP-1,2-dihexadecanoylglycerol + Diphosphate  (cytosol)
   Genes: F981_RS06450 or F981_RS07050

49. Phosphatidylglycerol synthase (n-C16:0), EC 2.7.8.5
   CDP-1,2-dihexadecanoylglycerol + Glycerol 3-phosphate → CMP + H+ + Phosphatidylglycerophosphate (dihexadecanoyl, n-C16:0)  (cytosol)
   Genes: F981_RS07075 or F981_RS03360

50. phosphatidylglycerol phosphate phosphatase (n-C16:0), EC 3.1.3.27
   H2O + Phosphatidylglycerophosphate (dihexadecanoyl, n-C16:0) → Phosphatidylglycerol (dihexadecanoyl, n-C16:0) + phosphate  (cytosol)
   Genes: F981_RS04295

51. Phosphatidylserine syntase (n-C16:0), EC 2.7.8.8
   CDP-1,2-dihexadecanoylglycerol + L-serine → CMP + H+ + phosphatidylserine (dihexadecanoyl, n-C16:0)  (cytosol)
   Genes: F981_RS02170

52. Phosphatidylserine decarboxylase (n-C16:0), EC 4.1.1.65
   H+ + phosphatidylserine (dihexadecanoyl, n-C16:0) → CO2 + phosphatidylethanolamine (dihexadecanoyl, n-C16:0)  (cytosol)
   Genes: F981_RS04235

53. 1-hexadecanoyl-sn-glycerol 3-phosphate O-acyltransferase (n-C16:0), EC 2.3.1.51
   1-hexadecanoyl-sn-glycerol 3-phosphate + Palmitoyl-ACP (n-C16:0ACP) → acyl carrier protein + 1,2-dihexadecanoyl-sn-glycerol 3-phosphate  (cytosol)
   Genes: F981_RS14915 or F981_RS14100 or F981_RS07055

54. Lysophospholipase L1 (2-acylglycerophosphotidate, n-C16:0), EC 3.1.1.5
   1-hexadecanoyl-sn-glycerol 3-phosphate + H2O → Glycerol 3-phosphate + H+ + Hexadecanoate (n-C16:0)  (cytosol)
   Genes: F981_RS12185 or F981_RS12175 or F981_RS12180 or F981_RS12195 or F981_RS12145 or F981_RS05890 or F981_RS12140 or F981_RS12200 or F981_RS05990

55. glycerol-3-phosphate acyltransferase (C16:1), EC 2.3.1.15
   Glycerol 3-phosphate + cis-hexadec-9-enoyl-[acyl-carrier protein] (n-C16:1) → 1-hexadec-9-enoyl-sn-glycerol 3-phosphate + acyl carrier protein  (cytosol)
   Genes: F981_RS07030 or F981_RS21350

56. 1-hexadec-7-enoyl-sn-glycerol 3-phosphate O-acyltransferase (n-C16:1), EC 2.3.1.51
   1-hexadec-9-enoyl-sn-glycerol 3-phosphate + cis-hexadec-9-enoyl-[acyl-carrier protein] (n-C16:1) → acyl carrier protein + 1,2-dihexadec-9-enoyl-sn-glycerol 3-phosphate  (cytosol)
   Genes: F981_RS14915 or F981_RS14100 or F981_RS07055

57. CDP-diacylglycerol synthetase (n-C16:1), EC 2.7.7.41
   CTP + H+ + 1,2-dihexadec-9-enoyl-sn-glycerol 3-phosphate → CDP-1,2-dihexadec-9-enoylglycerol + Diphosphate  (cytosol)
   Genes: F981_RS07050 or F981_RS06450

58. Phosphatidylglycerol synthase (n-C16:1), EC 2.7.8.5
   CDP-1,2-dihexadec-9-enoylglycerol + Glycerol 3-phosphate → CMP + H+ + Phosphatidylglycerophosphate (dihexadec-9-enoyl, n-C16:1)  (cytosol)
   Genes: F981_RS07075 or F981_RS03360

59. phosphatidylglycerol phosphate phosphatase (n-C16:1), EC 3.1.3.27
   H2O + Phosphatidylglycerophosphate (dihexadec-9-enoyl, n-C16:1) → Phosphatidylglycerol (dihexadec-9-enoyl, n-C16:1) + phosphate  (cytosol)
   Genes: F981_RS04295

60. Phosphatidylserine syntase (n-C16:1), EC 2.7.8.8
   CDP-1,2-dihexadec-9-enoylglycerol + L-serine → CMP + H+ + phosphatidylserine (dihexadec-9-enoyl, n-C16:1)  (cytosol)
   Genes: F981_RS02170

61. Phosphatidylserine decarboxylase (n-C16:1), EC 4.1.1.65
   H+ + phosphatidylserine (dihexadec-9-enoyl, n-C16:1) → CO2 + phosphatidylethanolamine (dihexadec-9enoyl, n-C16:1)  (cytosol)
   Genes: F981_RS04235

62. Lysophospholipase L1 (2-acylglycerophosphotidate, n-C16:1), EC 3.1.1.5
   1-hexadec-9-enoyl-sn-glycerol 3-phosphate + H2O → Glycerol 3-phosphate + H+ + Hexadecenoate (n-C16:1)  (cytosol)
   Genes: F981_RS12180 or F981_RS12175 or F981_RS12185 or F981_RS05890 or F981_RS12145 or F981_RS12195 or F981_RS12200 or F981_RS12140 or F981_RS05990

63. glycerol-3-phosphate acyltransferase (C18:0), EC 2.3.1.15
   Glycerol 3-phosphate + Octadecanoyl-ACP (n-C18:0ACP) → 1-octadecanoyl-sn-glycerol 3-phosphate + acyl carrier protein  (cytosol)
   Genes: F981_RS07030 or F981_RS21350

64. stearoyl-1-acylglycerol-3-phosphate O-acyltransferase, EC 2.3.1.51
   1-octadecanoyl-sn-glycerol 3-phosphate + Stearoyl-CoA (n-C18:0CoA) → CoA + 1,2-dioctadecanoyl-sn-glycerol 3-phosphate  (cytosol)
   Genes: F981_RS07055 or F981_RS14100 or F981_RS14915

65. CDP-diacylglycerol synthetase (n-C18:0), EC 2.7.7.41
   CTP + H+ + 1,2-dioctadecanoyl-sn-glycerol 3-phosphate → CDP-1,2-dioctadecanoylglycerol + Diphosphate  (cytosol)
   Genes: F981_RS07050 or F981_RS06450

66. Phosphatidylglycerol synthase (n-C18:0), EC 2.7.8.5
   CDP-1,2-dioctadecanoylglycerol + Glycerol 3-phosphate → CMP + H+ + Phosphatidylglycerophosphate (dioctadecanoyl, n-C18:0)  (cytosol)
   Genes: F981_RS03360 or F981_RS07075

67. phosphatidylglycerol phosphate phosphatase (n-C18:0), EC 3.1.3.27
   H2O + Phosphatidylglycerophosphate (dioctadecanoyl, n-C18:0) → Phosphatidylglycerol (dioctadecanoyl, n-C18:0) + phosphate  (cytosol)
   Genes: F981_RS04295

68. Phosphatidylserine syntase (n-C18:0), EC 2.7.8.8
   CDP-1,2-dioctadecanoylglycerol + L-serine → CMP + H+ + phosphatidylserine (dioctadecanoyl, n-C18:0)  (cytosol)
   Genes: F981_RS02170

69. Phosphatidylserine decarboxylase (n-C18:0), EC 4.1.1.65
   H+ + phosphatidylserine (dioctadecanoyl, n-C18:0) → CO2 + phosphatidylethanolamine (dioctadecanoyl, n-C18:0)  (cytosol)
   Genes: F981_RS04235

70. 1-octadecanoyl-sn-glycerol 3-phosphate O-acyltransferase (n-C18:0), EC 2.3.1.51
   1-octadecanoyl-sn-glycerol 3-phosphate + Octadecanoyl-ACP (n-C18:0ACP) → acyl carrier protein + 1,2-dioctadecanoyl-sn-glycerol 3-phosphate  (cytosol)
   Genes: F981_RS07055 or F981_RS14100 or F981_RS14915

71. Lysophospholipase L1 (2-acylglycerophosphotidate, n-C18:0), EC 3.1.1.5
   1-octadecanoyl-sn-glycerol 3-phosphate + H2O → Glycerol 3-phosphate + H+ + octadecanoate (n-C18:0)  (cytosol)
   Genes: F981_RS12185 or F981_RS12180 or F981_RS12175 or F981_RS05890 or F981_RS12195 or F981_RS12145 or F981_RS12200 or F981_RS12140 or F981_RS05990

72. glycerol-3-phosphate acyltransferase (C18:1), EC 2.3.1.15
   Glycerol 3-phosphate + cis-octadec-11-enoyl-[acyl-carrier protein] (n-C18:1) → 1-octadec-11-enoyl-sn-glycerol 3-phosphate + acyl carrier protein  (cytosol)
   Genes: F981_RS07030 or F981_RS21350

73. 1-octadec-7-enoyl-sn-glycerol 3-phosphate O-acyltransferase (n-C18:1), EC 2.3.1.51
   1-octadec-11-enoyl-sn-glycerol 3-phosphate + cis-octadec-11-enoyl-[acyl-carrier protein] (n-C18:1) → acyl carrier protein + 1,2-dioctadec-11-enoyl-sn-glycerol 3-phosphate  (cytosol)
   Genes: F981_RS14915 or F981_RS14100 or F981_RS07055

74. CDP-diacylglycerol synthetase (n-C18:1), EC 2.7.7.41
   CTP + H+ + 1,2-dioctadec-11-enoyl-sn-glycerol 3-phosphate → CDP-1,2-dioctadec-11-enoylglycerol + Diphosphate  (cytosol)
   Genes: F981_RS06450 or F981_RS07050

75. Phosphatidylglycerol synthase (n-C18:1), EC 2.7.8.5
   CDP-1,2-dioctadec-11-enoylglycerol + Glycerol 3-phosphate → CMP + H+ + Phosphatidylglycerophosphate (dioctadec-11-enoyl, n-C18:1)  (cytosol)
   Genes: F981_RS03360 or F981_RS07075

76. phosphatidylglycerol phosphate phosphatase (n-C18:1), EC 3.1.3.27
   H2O + Phosphatidylglycerophosphate (dioctadec-11-enoyl, n-C18:1) → Phosphatidylglycerol (dioctadec-11-enoyl, n-C18:1) + phosphate  (cytosol)
   Genes: F981_RS04295

77. Phosphatidylserine syntase (n-C18:1), EC 2.7.8.8
   CDP-1,2-dioctadec-11-enoylglycerol + L-serine → CMP + H+ + phosphatidylserine (dioctadec-11-enoyl, n-C18:1)  (cytosol)
   Genes: F981_RS02170

78. Phosphatidylserine decarboxylase (n-C18:1), EC 4.1.1.65
   H+ + phosphatidylserine (dioctadec-11-enoyl, n-C18:1) → CO2 + phosphatidylethanolamine (dioctadec-11-enoyl, n-C18:1)  (cytosol)
   Genes: F981_RS04235

79. Lysophospholipase L1 (2-acylglycerophosphotidate, n-C18:1), EC 3.1.1.5
   1-octadec-11-enoyl-sn-glycerol 3-phosphate + H2O → Glycerol 3-phosphate + H+ + octadecenoate (n-C18:1)  (cytosol)
   Genes: F981_RS05990 or F981_RS12140 or F981_RS12200 or F981_RS12195 or F981_RS12145 or F981_RS05890 or F981_RS12185 or F981_RS12175 or F981_RS12180

80. anteisopentadecanoyl-glycerol-3-phosphate O-acyltransferase, EC 2.3.1.15
   fa4coa,Anteiso-C15:0 CoA Anteisopentadecanoyl-CoA + Glycerol 3-phosphate + H+ → 1-anteisopentadecanoyl-sn-glycerol 3-phosphate (12-methyl-tetradecanoyl, anteiso-C15) + CoA  (cytosol)
   Genes: F981_RS21350 or F981_RS07030

81. anteisopentadecanoyl-1-acylglycerol-3-phosphate O-acyltransferase, EC 2.3.1.51
   1-anteisopentadecanoyl-sn-glycerol 3-phosphate (12-methyl-tetradecanoyl, anteiso-C15) + fa4coa,Anteiso-C15:0 CoA Anteisopentadecanoyl-CoA → CoA + H+ + 1,2-dianteisopentadecanoyl-sn-glycerol 3-phosphate (12-methyl-tetradecanoyl, anteiso-C15)  (cytosol)
   Genes: F981_RS07055 or F981_RS14100 or F981_RS14915

82. anteisopentadecanoyl-phosphatidate cytidylyltransferase, EC 2.7.7.41
   CTP + H+ + 1,2-dianteisopentadecanoyl-sn-glycerol 3-phosphate (12-methyl-tetradecanoyl, anteiso-C15) → CDP-1,2-dianteisopentadecanoylglycerol (12-methyl-tetradecanoyl, anteiso-C15) + Diphosphate  (cytosol)
   Genes: F981_RS07050 or F981_RS06450

83. anteisopentadecanoyl-CDPdiacylglycerolsn-glycerol-3-phosphate 3-phosphatidyltransferase, EC 2.7.8.5
   CDP-1,2-dianteisopentadecanoylglycerol (12-methyl-tetradecanoyl, anteiso-C15) + Glycerol 3-phosphate → CMP + H+ + Phosphatidylglycerophosphate (12-methyl-tetradecanoyl, anteiso-C15)  (cytosol)
   Genes: F981_RS07075 or F981_RS03360

84. anteisopentadecanoyl-Phosphatidylglycerophosphate phosphohydrolase, EC 3.1.3.27
   H2O + Phosphatidylglycerophosphate (12-methyl-tetradecanoyl, anteiso-C15) → Phosphatidylglycerol (12-methyl-tetradecanoyl, anteiso-C15) + phosphate  (cytosol)
   Genes: F981_RS04295

85. anteisopentadecanoyl-CDPdiacylglycerol-serine O-phosphatidyltransferase, EC 2.7.8.8
   CDP-1,2-dianteisopentadecanoylglycerol (12-methyl-tetradecanoyl, anteiso-C15) + L-serine → CMP + H+ + Phosphatidylserine (12-methyl-tetradecanoyl, anteiso-C15)  (cytosol)
   Genes: F981_RS02170

86. anteisopentadecanoyl-phosphatidylserine decarboxylase, EC 4.1.1.65
   H+ + Phosphatidylserine (12-methyl-tetradecanoyl, anteiso-C15) → CO2 + Phosphatidylethanolamine (12-methyl-tetradecanoyl, anteiso-C15)  (cytosol)
   Genes: F981_RS04235

87. anteisoheptadecanoyl-glycerol-3-phosphate O-acyltransferase, EC 2.3.1.15
   fa12coa,Anteiso-C17:0 CoA Anteisoheptadecanoyl-CoA + Glycerol 3-phosphate → 1-anteisoheptadecanoyl-sn-glycerol 3-phosphate (14-methyl-hexadecanoyl, anteiso-C17) + CoA  (cytosol)
   Genes: F981_RS07030 or F981_RS21350

88. anteisoheptadecanoyl-1-acylglycerol-3-phosphate O-acyltransferase, EC 2.3.1.51
   1-anteisoheptadecanoyl-sn-glycerol 3-phosphate (14-methyl-hexadecanoyl, anteiso-C17) + fa12coa,Anteiso-C17:0 CoA Anteisoheptadecanoyl-CoA → CoA + 1,2-dianteisoheptadecanoyl-sn-glycerol 3-phosphate (14-methyl-hexadecanoyl, anteiso-C17)  (cytosol)
   Genes: F981_RS07055 or F981_RS14100 or F981_RS14915

89. anteisoheptadecanoyl-phosphatidate cytidylyltransferase, EC 2.7.7.41
   CTP + H+ + 1,2-dianteisoheptadecanoyl-sn-glycerol 3-phosphate (14-methyl-hexadecanoyl, anteiso-C17) → CDP-1,2-dianteisoheptadecanoylglycerol (14-methyl-hexadecanoyl, anteiso-C17) + Diphosphate  (cytosol)
   Genes: F981_RS07050 or F981_RS06450

90. anteisoheptadecanoyl-CDPdiacylglycerolsn-glycerol-3-phosphate 3-phosphatidyltransferase, EC 2.7.8.5
   CDP-1,2-dianteisoheptadecanoylglycerol (14-methyl-hexadecanoyl, anteiso-C17) + Glycerol 3-phosphate → CMP + H+ + Phosphatidylglycerophosphate (14-methyl-hexadecanoyl, anteiso-C17)  (cytosol)
   Genes: F981_RS03360 or F981_RS07075

91. anteisoheptadecanoyl-Phosphatidylglycerophosphate phosphohydrolase, EC 3.1.3.27
   H2O + Phosphatidylglycerophosphate (14-methyl-hexadecanoyl, anteiso-C17) → Phosphatidylglycerol (14-methyl-hexadecanoyl, anteiso-C17) + phosphate  (cytosol)
   Genes: F981_RS04295

92. anteisoheptadecanoyl-CDPdiacylglycerol-serine O-phosphatidyltransferase, EC 2.7.8.8
   CDP-1,2-dianteisoheptadecanoylglycerol (14-methyl-hexadecanoyl, anteiso-C17) + L-serine → CMP + H+ + Phosphatidylserine (14-methyl-hexadecanoyl, anteiso-C17)  (cytosol)
   Genes: F981_RS02170

93. anteisoheptadecanoyl-phosphatidylserine decarboxylase, EC 4.1.1.65
   H+ + Phosphatidylserine (14-methyl-hexadecanoyl, anteiso-C17) → CO2 + Phosphatidylethanolamine (14-methyl-hexadecanoyl, anteiso-C17)  (cytosol)
   Genes: F981_RS04235

94. isotetradecanoyl-glycerol-3-phosphate O-acyltransferase, EC 2.3.1.15
   Glycerol 3-phosphate + H+ + fa1coa,Iso-C14:0 CoA Isotetradecanoyl-CoA → 1-isotetradecanoyl-sn-glycerol 3-phosphate (12-methyl-tridecanoyl, iso-C14) + CoA  (cytosol)
   Genes: F981_RS07030 or F981_RS21350

95. isotetradecanoyl-1-acylglycerol-3-phosphate O-acyltransferase, EC 2.3.1.51
   1-isotetradecanoyl-sn-glycerol 3-phosphate (12-methyl-tridecanoyl, iso-C14) + fa1coa,Iso-C14:0 CoA Isotetradecanoyl-CoA → CoA + H+ + 1,2-diisotetradecanoyl-sn-glycerol 3-phosphate (12-methyl-tridecanoyl, iso-C14)  (cytosol)
   Genes: F981_RS07055 or F981_RS14100 or F981_RS14915

96. isotetradecanoyl-phosphatidate cytidylyltransferase, EC 2.7.7.41
   CTP + H+ + 1,2-diisotetradecanoyl-sn-glycerol 3-phosphate (12-methyl-tridecanoyl, iso-C14) → CDP-1,2-diisotetradecanoylglycerol (12-methyl-tridecanoyl, iso-C14) + Diphosphate  (cytosol)
   Genes: F981_RS07050 or F981_RS06450

97. isotetradecanoyl-CDPdiacylglycerolsn-glycerol-3-phosphate 3-phosphatidyltransferase, EC 2.7.8.5
   CDP-1,2-diisotetradecanoylglycerol (12-methyl-tridecanoyl, iso-C14) + Glycerol 3-phosphate → CMP + H+ + Phosphatidylglycerophosphate (12-methyltridecanoyl, iso-C14)  (cytosol)
   Genes: F981_RS07075 or F981_RS03360

98. isotetradecanoyl-Phosphatidylglycerophosphate phosphohydrolase, EC 3.1.3.27
   H2O + Phosphatidylglycerophosphate (12-methyltridecanoyl, iso-C14) → Phosphatidylglycerol (12-methyltridecanoyl, iso-C14) + phosphate  (cytosol)
   Genes: F981_RS04295

Subsystem: Glycerophospholipid metabolism